A KEGG organism pathway
Organism: Salegentibacter mishustinae (Prokaryotes > Bacteria > Bacteroidota > Salegentibacter)
The steps and any description are KEGG's general ones. This genome's genes are matched to them by orthology.

Reaction sequence 1
1) D-Ribulose 5-phosphate => D-Arabinose 5-phosphate. D-Arabinose 5-phosphate <=> D-Ribulose 5-phosphate (R01530, EC 5.3.1.13). Catalysed by arabinose-5-phosphate isomerase: LDL76_01670.
2) D-Arabinose 5-phosphate => 3-Deoxy-D-manno-octulosonate 8-phosphate. 3-Deoxy-D-manno-octulosonate 8-phosphate + Orthophosphate <=> Phosphoenolpyruvate + D-Arabinose 5-phosphate + H2O (R03254, EC 2.5.1.55). Catalysed by 2-dehydro-3-deoxyphosphooctonate aldolase (KDO 8-P synthase): kdsA (LDL76_00450).
3) 3-Deoxy-D-manno-octulosonate 8-phosphate => 3-Deoxy-D-manno-octulosonate. 3-Deoxy-D-manno-octulosonate 8-phosphate + H2O <=> 3-Deoxy-D-manno-octulosonate + Orthophosphate (R03350, EC 3.1.3.45). Catalysed by 3-deoxy-D-manno-octulosonate 8-phosphate phosphatase (KDO 8-P phosphatase): LDL76_15160.
4) 3-Deoxy-D-manno-octulosonate => CMP-3-deoxy-D-manno-octulosonate. CTP + 3-Deoxy-D-manno-octulosonate <=> Diphosphate + CMP-3-deoxy-D-manno-octulosonate (R03351, EC 2.7.7.38). Catalysed by 3-deoxy-manno-octulosonate cytidylyltransferase (CMP-KDO synthetase): kdsB (LDL76_12220).

Reaction sequence 2
1) D-Glucose 1-phosphate => dTDP-glucose. dTTP + D-Glucose 1-phosphate <=> Diphosphate + dTDP-glucose (R02328, EC 2.7.7.24). Catalysed by glucose-1-phosphate thymidylyltransferase: LDL76_05580, rfbA (LDL76_16145).
2) dTDP-glucose => dTDP-4-oxo-6-deoxy-D-glucose. dTDP-glucose <=> dTDP-4-oxo-6-deoxy-D-glucose + H2O (R06513, EC 4.2.1.46). Catalysed by dTDP-glucose 4,6-dehydratase: LDL76_05015, rfbB (LDL76_16150).
3) dTDP-4-oxo-6-deoxy-D-glucose <=> dTDP-4-dehydro-beta-L-rhamnose (R06514, EC 5.1.3.13). Catalysed by dTDP-4-dehydrorhamnose 3,5-epimerase: rfbC (LDL76_05025).
4) dTDP-4-dehydro-beta-L-rhamnose => dTDP-L-rhamnose. dTDP-L-rhamnose + NADP+ <=> dTDP-4-dehydro-beta-L-rhamnose + NADPH + H+ (R02777, EC 1.1.1.133). Catalysed by dTDP-4-dehydrorhamnose reductase: rfbD (LDL76_05020).

Reaction sequence 3
1) UDP-N-acetyl-alpha-D-glucosamine => UDP-N-acetyl-2-amino-2-deoxy-D-glucuronate. UDP-N-acetyl-alpha-D-glucosamine + 2 NAD+ + H2O <=> UDP-N-acetyl-2-amino-2-deoxy-D-glucuronate + 2 NADH + 2 H+ (R00421, EC 1.1.1.136). Catalysed by UDP-N-acetyl-D-glucosamine/UDP-N-acetyl-D-galactosamine dehydrogenase: LDL76_16120.
2) UDP-N-acetyl-2-amino-2-deoxy-D-glucuronate <=> UDP-N-acetyl-D-galactosaminuronic acid (R08706, EC 5.1.3.45). Catalysed by UDP-N-acetylglucosamine/UDP-N-acetyl-alpha-D-glucosaminouronate 4-epimerase: LDL76_16125.
3) From the substrate of step 1: UDP-N-acetyl-alpha-D-glucosamine <=> UDP-N-acetyl-D-galactosamine (R00418, EC 5.1.3.7). Catalysed by UDP-N-acetylglucosamine/UDP-N-acetyl-alpha-D-glucosaminouronate 4-epimerase: LDL76_16125.
4) UDP-N-acetyl-D-galactosamine => UDP-N-acetyl-D-galactosaminuronic acid. UDP-N-acetyl-D-galactosamine + 2 NAD+ + H2O <=> UDP-N-acetyl-D-galactosaminuronic acid + 2 NADH + 2 H+ (R06894, EC 1.1.1.-). Catalysed by UDP-N-acetyl-D-glucosamine/UDP-N-acetyl-D-galactosamine dehydrogenase: LDL76_16120.

Reaction sequence 4
1) D-Fructose 6-phosphate <=> D-Mannose 6-phosphate. D-Mannose 6-phosphate <=> D-Fructose 6-phosphate (R00772, EC 5.3.1.8). Catalysed by mannose-6-phosphate isomerase: LDL76_14095.
2) D-Mannose 6-phosphate <=> D-Mannose 1-phosphate (R01818, EC 5.4.2.8). Catalysed by phosphomannomutase: glmM (LDL76_16215).
3) D-Mannose 1-phosphate => GDP-mannose. GTP + D-Mannose 1-phosphate <=> Diphosphate + GDP-mannose (R00885, EC 2.7.7.13). Catalysed by mannose-1-phosphate guanylyltransferase: LDL76_02765.

Reaction sequence 5
1) alpha-D-Galactose => alpha-D-Galactose 1-phosphate. ATP + alpha-D-Galactose <=> ADP + alpha-D-Galactose 1-phosphate (R01092, EC 2.7.1.6). Catalysed by galactokinase: galK (LDL76_02825).
2) alpha-D-Galactose 1-phosphate => UDP-alpha-D-galactose. UDP-glucose + alpha-D-Galactose 1-phosphate <=> D-Glucose 1-phosphate + UDP-alpha-D-galactose (R00955, EC 2.7.7.12). Catalysed by UDPglucose--hexose-1-phosphate uridylyltransferase: LDL76_02830.

Reaction sequence 6 (genes listed for only part of it)
1) D-Fructose 6-phosphate => D-Glucosamine 6-phosphate. L-Glutamine + D-Fructose 6-phosphate <=> L-Glutamate + D-Glucosamine 6-phosphate (R00768, EC 2.6.1.16). Catalysed by glutamine---fructose-6-phosphate transaminase (isomerizing): glmS (LDL76_04010).
2) D-Glucosamine 6-phosphate => alpha-D-Glucosamine 1-phosphate. Reaction R02060. No gene is listed for this step.
3) alpha-D-Glucosamine 1-phosphate => N-Acetyl-alpha-D-glucosamine 1-phosphate. Reaction R05332. No gene is listed for this step.
4) N-Acetyl-alpha-D-glucosamine 1-phosphate => UDP-N-acetyl-alpha-D-glucosamine. Reaction R00416. No gene is listed for this step.
5) UDP-N-acetyl-alpha-D-glucosamine => UDP-N-acetyl-3-(1-carboxyvinyl)-D-glucosamine. Phosphoenolpyruvate + UDP-N-acetyl-alpha-D-glucosamine <=> UDP-N-acetyl-3-(1-carboxyvinyl)-D-glucosamine + Orthophosphate (R00660, EC 2.5.1.7). Catalysed by UDP-N-acetylglucosamine 1-carboxyvinyltransferase: murA (LDL76_13670).
6) UDP-N-acetyl-3-(1-carboxyvinyl)-D-glucosamine => UDP-N-acetylmuramate. UDP-N-acetylmuramate + NAD+ <=> UDP-N-acetyl-3-(1-carboxyvinyl)-D-glucosamine + NADH + H+ (R03191, EC 1.3.1.98). Catalysed by UDP-N-acetylmuramate dehydrogenase: murB (LDL76_10480). Alternatively: UDP-N-acetylmuramate + NADP+ <=> UDP-N-acetyl-3-(1-carboxyvinyl)-D-glucosamine + NADPH + H+ (R03192, EC 1.3.1.98). Catalysed by UDP-N-acetylmuramate dehydrogenase: murB.

Reaction sequence 7 (genes listed for only part of it)
1) alpha-D-Glucose => alpha-D-Glucose 6-phosphate. ATP + alpha-D-Glucose <=> ADP + alpha-D-Glucose 6-phosphate (R01786, EC 2.7.1.2). Catalysed by glucokinase: glk (LDL76_07055); glucokinase: LDL76_09555.
2) alpha-D-Glucose 6-phosphate => D-Glucose 1-phosphate. D-Glucose 1-phosphate <=> alpha-D-Glucose 6-phosphate (R00959, EC 5.4.2.2). Catalysed by phosphoglucomutase: LDL76_11785.
3) D-Glucose 1-phosphate => UDP-glucose. Reaction R00289. No gene is listed for this step.

Reaction sequence 8 (genes listed for only part of it)
1) UDP-N-acetyl-alpha-D-glucosamine => N-Acetyl-D-mannosamine. UDP-N-acetyl-alpha-D-glucosamine + H2O <=> N-Acetyl-D-mannosamine + UDP (R00414, EC 3.2.1.183). Catalysed by UDP-N-acetylglucosamine 2-epimerase (hydrolysing): neuC (LDL76_01755).
2) N-Acetyl-D-mannosamine => N-Acetylneuraminate. N-Acetylneuraminate + Orthophosphate <=> N-Acetyl-D-mannosamine + Phosphoenolpyruvate + H2O (R01804, EC 2.5.1.56). Catalysed by N-acetylneuraminate synthase: LDL76_01760.
3) N-Acetylneuraminate <=> CMP-N-acetylneuraminate. Reaction R01117. No gene is listed for this step.

Reaction sequence 9 (genes listed for only part of it)
1) D-Mannose 6-phosphate => 3-Deoxy-D-glycero-D-galacto-non-2-ulopyranosonate 9-phosphate. Phosphoenolpyruvate + D-Mannose 6-phosphate + H2O <=> 3-Deoxy-D-glycero-D-galacto-non-2-ulopyranosonate 9-phosphate + Orthophosphate (R11439, EC 2.5.1.132). Catalysed by 3-deoxy-D-glycero-D-galacto-nononate 9-phosphate synthase: LDL76_16005.
2) 3-Deoxy-D-glycero-D-galacto-non-2-ulopyranosonate 9-phosphate => 3-Deoxy-D-glycero-D-galacto-non-2-ulopyranosonate. 3-Deoxy-D-glycero-D-galacto-non-2-ulopyranosonate 9-phosphate + H2O <=> 3-Deoxy-D-glycero-D-galacto-non-2-ulopyranosonate + Orthophosphate (R11440, EC 3.1.3.103). Catalysed by 3-deoxy-D-glycero-D-galacto-nononate 9-phosphatase: LDL76_16000.
3) 3-Deoxy-D-glycero-D-galacto-non-2-ulopyranosonate => CMP-3-deoxy-D-glycero-D-galacto-non-2-ulopyranosonate. Reaction R11441. No gene is listed for this step.

Reaction sequence 10 (genes listed for only part of it)
1) UDP-glucose => UDP-glucuronate. UDP-glucose + H2O + 2 NAD+ <=> UDP-glucuronate + 2 NADH + 2 H+ (R00286, EC 1.1.1.22). Catalysed by UDPglucose 6-dehydrogenase: LDL76_16115.
2) UDP-glucuronate => UDP-D-xylose. UDP-glucuronate <=> UDP-D-xylose + CO2 (R01384, EC 4.1.1.35). Catalysed by UDP-glucuronate decarboxylase: LDL76_16110.
3) UDP-D-xylose <=> UDP-L-arabinose. Reaction R01473. No gene is listed for this step.

Further reactions
N-Acetyl-D-mannosamine 6-phosphate => N-Acetylneuraminate 9-phosphate. N-Acetylneuraminate 9-phosphate + Orthophosphate <=> N-Acetyl-D-mannosamine 6-phosphate + Phosphoenolpyruvate + H2O (R04435, EC 2.5.1.56). Catalysed by N-acetylneuraminate synthase: LDL76_01760.
UDP-2-acetamido-2-deoxy-alpha-D-ribo-hex-3-uluronate => UDP-2-acetamido-3-amino-2,3-dideoxy-alpha-D-glucuronate. UDP-2-acetamido-2-deoxy-alpha-D-ribo-hex-3-uluronate + L-Glutamate <=> UDP-2-acetamido-3-amino-2,3-dideoxy-alpha-D-glucuronate + 2-Oxoglutarate (R10141, EC 2.6.1.98). Catalysed by UDP-2-acetamido-2-deoxy-ribo-hexuluronate aminotransferase: LDL76_08090.
1,6-Anhydro-N-acetyl-beta-muramate => N-Acetylmuramic acid 6-phosphate. ATP + 1,6-Anhydro-N-acetyl-beta-muramate + H2O <=> ADP + N-Acetylmuramic acid 6-phosphate (R12755, EC 2.7.1.170). Catalysed by anhydro-N-acetylmuramic acid kinase: LDL76_02080.
UDP-glucose <=> UDP-alpha-D-galactose (R00291, EC 5.1.3.2). Catalysed by UDP-glucose 4-epimerase: galE (LDL76_14780).
D-Glucose 1-phosphate => ADP-glucose. ATP + D-Glucose 1-phosphate <=> Diphosphate + ADP-glucose (R00948, EC 2.7.7.27). Catalysed by glucose-1-phosphate adenylyltransferase: LDL76_06975.
alpha-D-Glucose 6-phosphate <=> D-Fructose 6-phosphate (R13199, EC 5.3.1.9). Catalysed by glucose-6-phosphate isomerase: pgi (LDL76_06205).
D-Fructose => D-Fructose 6-phosphate. ATP + D-Fructose <=> ADP + D-Fructose 6-phosphate (R00760, EC 2.7.1.4). Catalysed by fructokinase: LDL76_00895.

This pathway is Biosynthesis of nucleotide sugars - Salegentibacter mishustinae.
KEGG pathway smis01250
Class: Pathway map

Modules complete in this genome
CMP-KDO biosynthesis, ribulose-5P => CMP-KDO (M00063)
UDP-Gal biosynthesis, Gal => UDP-Gal (M00554)
dTDP-L-Rha biosynthesis, Glc-1P => dTDP-L-Rha (M00793)
UDP-GalNAcA biosynthesis, UDP-GlcNAc => UDP-GalNAcA (M01036)
GDP-Man biosynthesis, Fru-6P => GDP-Man (M01000)
